Path2Models BMID000000141061: Fructose and mannose metabolism
Organism: Chlamydia trachomatis serovar A (strain HAR-13 / ATCC VR-571B)
7 reactions and 9 genes.
The model assigns no subsystems; reactions are grouped by the KEGG pathway of their KEGG reaction, so a group may be only a fragment of its pathway. Arrows are two-way because the pipeline did not curate directions.

- D-fructofuranose 1,6-bisphosphate(4-) <=> D-glyceraldehyde 3-phosphate + glycerone phosphate in the intracellular. D-fructose-1,6-bisphosphate D-glyceraldehyde-3-phosphate-lyase (glycerone-phosphate-forming) (EC 4.1.2.13), encoded by CTA_0235 or MetaCyc_GJU4_226_MONOMER.
- glycerone phosphate <=> D-glyceraldehyde 3-phosphate in the intracellular. D-glyceraldehyde-3-phosphate aldose-ketose-isomerase (EC 5.3.1.1), encoded by CTA_0355 or MetaCyc_GJU4_346_MONOMER.
- D-glyceraldehyde + glycerone phosphate <=> D-fructofuranose 1-phosphate(2-) in the intracellular. D-Fructose 1-phosphate D-glyceraldehyde-3-phosphate-lyase (EC 4.1.2.13), encoded by CTA_0235 or MetaCyc_GJU4_226_MONOMER.
- H(+) + D-fructofuranose 1,6-bisphosphate(4-) + ADP <=> ATP + beta-D-fructofuranose 6-phosphate(2-) in the intracellular. ATP:D-fructose-6-phosphate 1-phosphotransferase (EC 2.7.1.11), encoded by CTA_0223.
- H(+) + D-fructofuranose 1,6-bisphosphate(4-) + phosphate <=> diphosphate(3-) + beta-D-fructofuranose 6-phosphate(2-) in the intracellular. diphosphate:D-fructose-6-phosphate 1-phosphotransferase (EC 2.7.1.90), encoded by CTA_0225 or CTA_0223 or MetaCyc_GJU4_214_MONOMER or MetaCyc_GJU4_216_MONOMER.
- H2O + D-fructofuranose 1,6-bisphosphate(4-) <=> beta-D-fructofuranose 6-phosphate(2-) + phosphate in the intracellular. D-Fructose-1,6-bisphosphate 1-phosphohydrolase (EC 3.1.3.11), encoded by CTA_0223.
- alpha-D-mannose 1-phosphate(2-) <=> D-mannopyranose 6-phosphate(2-) in the intracellular. D-mannose 6-phosphate 1,6-phosphomutase (EC 5.4.2.8), encoded by CTA_0317.

Genes: CTA_0235, MetaCyc_GJU4_226_MONOMER, CTA_0355, MetaCyc_GJU4_346_MONOMER, CTA_0223, CTA_0317, CTA_0225, MetaCyc_GJU4_214_MONOMER, MetaCyc_GJU4_216_MONOMER